One subsystem of 699246.3 (emmamglass/ProbioticsAndWomensHealth), a genome-scale metabolic model of Mageeibacillus indolicus UPII9-5: 13 reactions and 17 genes.
The model file names no subsystems; reactions are grouped by the subsystem or pathway that their identifiers have in BiGG, VMH, KEGG or MetaCyc, so a group may be only a fragment of its pathway.
Gene identifiers with a prefix, such as fpa:FPR_29210, appear to be sequence matches in KEGG and can belong to other species.

reaction | equation | compartment | EC | gene rule | PMID
S-Adenosyl-L-Methionine:Cobalt-Precorrin-5B (C1)-Methyltransferase | S-Adenosyl-L-methionine + Cobalt-precorrin 5B ⇌ S-Adenosyl-homocysteine + H+ + Cobalt-precorrin 6 | cytosol | 2.1.1.195 | fpa:FPR_29210 or pth:PTH_0951 or fpr:FP2_02770 or fpra:CG447_11805 | -
Uroporphyrinogen Methyltransferase | 2 S-Adenosyl-L-methionine + UroporphyrinogenIII ⇌ Precorrin 2 + 2 S-Adenosyl-homocysteine + H+ | cytosol | 2.1.1.107 | clo:HMPREF0868_1440 | -
S-Adenosyl-L-methionine:precorrin-3B C17-methyltransferase | Precorrin 3B + S-Adenosyl-L-methionine ⇌ Precorrin 4 + S-Adenosyl-homocysteine + 2 H+ | cytosol | 2.1.1.131 | fva:FV113G1_14560 | -
precorrin-3B C17-methyltransferase | Cobalt-precorrin 3 + S-Adenosyl-L-methionine ⇌ Cobalt-precorrin 4 + S-Adenosyl-homocysteine + H+ | cytosol | 2.1.1.131 | fva:FV113G1_14560 | -
Hydroxymethylbilane hydro-lyase(cyclizing) | Hydroxymethylbilane ⇌ UroporphyrinogenIII + H2O | cytosol | 4.2.1.75 | clo:HMPREF0868_1440 | -
Uroporphyrinogen Iii Decarboxylase | 4 H+ + UroporphyrinogenIII → 4 CO2 + CoproporphyrinogenIII | cytosol | 4.1.1.37 | abao:BEQ56_09355 | -
Coproporphyrinogen-Iii:S-Adenosyl-L-Methionine Oxidoreductase(Decarboxylating) | CoproporphyrinogenIII + 2 S-Adenosyl-L-methionine ⇌ 2 5'-Deoxyadenosine + 2 CO2 + 2 L-Methionine + ProtoporphyrinogenIX | cytosol | 1.3.98.3, 1.3.99.22 | tvu:AB849_010090 or clo:HMPREF0868_0776 or dmt:DESME_10785 | -
protoporphyrinogen IX:menaquinone oxidoreductase | ProtoporphyrinogenIX + 3 mql7 ⇌ Protoporphyrin + 3 Menaquinol | cytosol | 1.3.5.3 | sfc:Spiaf_1022 | -
Magnesium-protoporphyrin IX chelatase | Mg + H2O + ATP + Protoporphyrin ⇌ Mg-protoporphyrin IX + ADP + Phosphate + 3 H+ | cytosol | 6.6.1.1 | tid:Thein_1998 | -
alpha-ribazole 5-phosphate phosphatase | alpha-Ribazole 5'-phosphate + H2O → alpha-Ribazole + Phosphate | cytosol | 3.1.3.73 | thep:DYI95_010310 or vcp:H9L18_08330 | -
Anaerobic Cobalt Chelatase | Co2+ + Sirohydrochlorin ⇌ Cobalt-precorrin 2 + 2 H+ | cytosol | 4.99.1.3 | kal:KALB_1452 or vbc:C5Q97_14600 | -
adenosylcobyric acid synthase (glutamine-hydrolysing) | Adenosyl cobyrinate diamide + 4 H2O + 4 ATP + 4 L-Glutamine ⇌ Adenosylcobyric acid + 4 ADP + 4 Phosphate + 4 L-Glutamate + 4 H+ | cytosol | 6.3.5.10 | mst:Msp_1226 | -
RXN-10642 | UroporphyrinogenI + 4 H+ → CoproporphyrinogenI + 4 CO2 | cytosol | 4.1.1.37 | abao:BEQ56_09355 | -

Subsystem: Porphyrin and chlorophyll metabolism